One subsystem of AGORA2 Streptococcus agalactiae str Gottschalk 992B, a genome-scale metabolic model of Streptococcus agalactiae str Gottschalk 992B, version 2.01: 4 reactions and 6 genes.

1. 7alpha,12alpha-dihydroxy-3-oxochol-4-enoate hydro-lyase
   7alpha,12alpha-Dihydroxy-3-oxochol-4-enoate <-> H2O + 12alpha-Hydroxy-3-oxochola-4,6-dienoate  (cytosol)
   Genes: WP_000022830.1

2. Glycodeoxycholate hydrolysis by bile salt hydrolase (EC 3.5.1.24)
   Glycodeoxycholic Acid + H2O -> deoxycholic acid + Glycine + H+  (extracellular space)
   Genes: WP_001254339.1 or SAG0214_RS114055 or WP_000842267.1 or QOR44_RS00735

3. rxn03289
   3alpha,7alpha,12alpha,24-Tetrahydroxy-5beta-cholestanoyl-CoA + NAD+ <-> 3alpha,7alpha,12alpha-trihydroxy-24-oxo-5beta-cholestan-26-oyl-CoA(4-) + H+ + NADH  (cytosol)
   Genes: SAG0214_RS119665

4. Taurodeoxycholate hydrolysis by bile salt hydrolase (EC 3.5.1.24)
   H2O + Taurodeoxycholic acid -> deoxycholic acid + Taurine  (extracellular space)
   Genes: QOR44_RS00735 or WP_000842267.1 or SAG0214_RS114055 or WP_001254339.1

Genes: WP_000022830.1, WP_001254339.1, SAG0214_RS114055, WP_000842267.1, QOR44_RS00735, SAG0214_RS119665

Subsystem: Bile acid metabolism